MetaDraft reactions bigg2-eco43 in an organism or community that the file does not name (part 2 of 5)
Subsystem of MD3 (SystemsBioinformatics/pub-data), a genome-scale metabolic model of an organism or community that the file does not name. It holds 882 reactions and 508 genes.

- 2-Oxoglutarate + O2 + Taurine => Aminoacetaldehyde + CO2 + H+ + Sulfite + Succinate in the cytosol. Taurine dioxygenase (EC 1.14.11.17), encoded by BP3856.
- Propanoyl-CoA + Succinate => Propionate (n-C3:0) + Succinyl-CoA in the cytosol. Propanoyl-CoA: succinate CoA-transferase (EC 2.8.3.1), encoded by BP2031.
- ATP + Coenzyme A + Propionate (n-C3:0) => ADP + Phosphate + Propanoyl-CoA in the cytosol. Acetate-CoA ligase (ADP-forming) (EC 6.2.1.13), encoded by BP2409.
- Nicotinamide adenine dinucleotide phosphate + Propanoyl-CoA <=> H+ + Nicotinamide adenine dinucleotide phosphate - reduced + Propenoyl-CoA in the cytosol. Propanoyl-CoA:NADP+ 2-oxidoreductase (EC 1.3.1.-, 1.3.1.84), encoded by BP0659.
- ADP + Propanoyl phosphate <=> ATP + Propionate (n-C3:0) in the cytosol. Propionate kinase (EC 2.7.2.15), encoded by BP1003.
- Succinate [periplasm] <=> Succinate [cytosol]. Succinate transport via diffusion in (periplasm), encoded by BP2143.
- Ubiquinone-8 + Succinate => Fumarate + Ubiquinol-8 in the cytosol. Succinate dehydrogenase (irreversible), encoded by BP2360 and BP2362 and BP2361.
- N6-(1,2-Dicarboxyethyl)-AMP <=> AMP + Fumarate in the cytosol. Adenylsuccinate lyase (EC 4.3.2.2), encoded by BP2890.
- (S)-2-[5-Amino-1-(5-phospho-D-ribosyl)imidazole-4-carboxamido]succinate <=> 5-Amino-1-(5-Phospho-D-ribosyl)imidazole-4-carboxamide + Fumarate in the cytosol. Adenylosuccinate lyase (EC 4.3.2.2), encoded by BP2890.
- N(omega)-(L-Arginino)succinate <=> L-Arginine + Fumarate in the cytosol. Argininosuccinate lyase (EC 4.3.2.1), encoded by BP2702.
- L-Arginine + H+ => Agmatine + CO2 in the cytosol. Arginine decarboxylase (EC 4.1.1.19), encoded by BP0190.
- L-Arginine [cytosol] + H+ [periplasm] => L-Arginine [periplasm] + H+ [cytosol]. L-arginine transport out via proton antiport (cytoplasm to periplasm), encoded by BP0564.
- Fumarate + H2O <=> L-Malate in the cytosol. Fumarase (EC 4.2.1.2), encoded by BP0248.
- L-Malate + Nicotinamide adenine dinucleotide phosphate => CO2 + Nicotinamide adenine dinucleotide phosphate - reduced + Pyruvate in the cytosol. Malic enzyme (NADP) (EC 1.1.1.40), encoded by BP1120.
- Fumarate [periplasm] <=> Fumarate [cytosol]. Fumarate transport via diffusion in (periplasm), encoded by BP2143.
- Succinate [cytosol] + L-tartrate [periplasm] <=> Succinate [periplasm] + L-tartrate [cytosol]. Tartrate/succinate antiporter (periplasm), encoded by BP0380.
- L-Glutamate + UDP-4-keto-pyranose <=> 2-Oxoglutarate + Uridine 5''-diphospho-{beta}-4-deoxy-4-amino-L-arabinose in the cytosol. UDP-4''-ketopentose:UDP-4-amino-4-deoxy-L-arabinose aminotransferase (EC 2.6.1.87), encoded by BP0088.
- 2-Oxoglutarate + L-Valine <=> 3-Methyl-2-oxobutanoate + L-Glutamate in the cytosol. Valine transaminase (EC 2.6.1.42, 2.6.1.6), encoded by BP3398.
- 3-Methyl-2-oxobutanoate + Acetyl-CoA + H2O => 3-Carboxy-3-hydroxy-4-methylpentanoate + Coenzyme A + H+ in the cytosol. 2-isopropylmalate synthase (EC 2.3.3.13), encoded by BP0131.
- 2-Isopropylmaleate + H2O <=> 3-Carboxy-3-hydroxy-4-methylpentanoate in the cytosol. 2-isopropylmalate hydratase (EC 4.2.1.33), encoded by BP1481 and BP1482.
- 3-Methyl-2-oxobutanoate + H2O + 5,10-Methylenetetrahydrofolate => 2-Dehydropantoate + 5,6,7,8-Tetrahydrofolate in the cytosol. 3-methyl-2-oxobutanoate hydroxymethyltransferase (EC 2.1.2.11), encoded by BP2850.
- H2O + O-Phospho-L-serine => Phosphate + L-Serine in the cytosol. Phosphoserine phosphatase (L-serine) (EC 3.1.3.3), encoded by BP0863.
- Acetyl-CoA + L-Serine <=> O-Acetyl-L-serine + Coenzyme A in the cytosol. Serine O-acetyltransferase (EC 2.3.1.30), encoded by BP1972.
- O-Acetyl-L-serine [cytosol] => O-Acetyl-L-serine [periplasm]. O-Acetyl-L-serine export via facilitated transport, encoded by BP0394 or BP2026.
- L-Serine => Ammonium + Pyruvate in the cytosol. L-serine deaminase (EC 4.3.1.15, 4.3.1.17, 4.3.1.19), encoded by BP0798 or BP1258.
- L-Serine [cytosol] => L-Serine [periplasm]. L-serine export via facilitated transport, encoded by BP2026.
- Indole + L-Serine => H2O + L-Tryptophan in the cytosol. Tryptophan synthase (indole) (EC 4.2.1.122, 4.2.1.20), encoded by BP3590 and BP3589.
- H2O + L-Histidinol phosphate => L-Histidinol + Phosphate in the cytosol. Histidinol-phosphatase (EC 3.1.3.15), encoded by BP3770.
- Alpha-D-Ribose 5-phosphate + D-Xylulose 5-phosphate <=> Glyceraldehyde 3-phosphate + Sedoheptulose 7-phosphate in the cytosol. Transketolase (EC 2.2.1.1), encoded by BP0999.
- Dihydroxyacetone phosphate <=> Glyceraldehyde 3-phosphate in the cytosol. Triose-phosphate isomerase (EC 5.3.1.1), encoded by BP0801.
- Sedoheptulose 7-phosphate => D-Glycero-D-manno-heptose 7-phosphate in the cytosol. Sedoheptulose 7-phosphate isomerase (EC 5.3.1.28), encoded by BP0388.
- ATP + D-Glycero-D-manno-heptose 7-phosphate => ADP + D-Glycero-D-manno-heptose 1,7-bisphosphate + H+ in the cytosol. D-glycero-D-manno-heptose 7-phosphate kinase, encoded by BP0954.
- D-Glycero-D-manno-heptose 1,7-bisphosphate + H2O => D-Glycero-D-manno-heptose 1-phosphate + Phosphate in the cytosol. D-glycero-D-manno-heptose 1,7-bisphosphate phosphatase, encoded by BP0035.
- ATP + D-Glycero-D-manno-heptose 1-phosphate + H+ => ADP-D-glycero-D-manno-heptose + Diphosphate in the cytosol. D-glycero-D-manno-hepose 1-phosphate adenyltransferase (EC 2.7.7.70), encoded by BP0954.
- ADP-D-glycero-D-manno-heptose => ADP-L-glycero-D-manno-heptose in the cytosol. ADP-D-glycero-D-manno-heptose epimerase (EC 5.1.3.20), encoded by BP0955.
- ADP-L-glycero-D-manno-heptose + KDO(2)-lipid (A) => ADP + H+ + Heptosyl-kdo2-lipidA in the cytosol. Heptosyltransferase I (LPS core synthesis) (EC 2.4.-.-), encoded by BP0094.
- C'-(3-Indolyl)-glycerol 3-phosphate => Glyceraldehyde 3-phosphate + Indole in the cytosol. Tryptophan synthase (indoleglycerol phosphate) (EC 4.1.2.8, 4.2.1.20), encoded by BP3590 and BP3589.
- H+ [cytosol] + Indole [cytosol] => H+ [periplasm] + Indole [periplasm]. Indole transport via proton symport, irreversible (periplasm), encoded by BP2075.
- Chorismate => Prephenate in the cytosol. Chorismate mutase (EC 5.4.99.5), encoded by BP0946.
- H+ + Prephenate => CO2 + H2O + Phenylpyruvate in the cytosol. Prephenate dehydratase (EC 4.2.1.51, 4.2.1.91), encoded by BP0946.
- Chorismate => 4-Hydroxybenzoate + Pyruvate in the cytosol. Chorismate pyruvate lyase (EC 4.1.3.40), encoded by BP0981.
- 4-Hydroxybenzoate [cytosol] + H+ [periplasm] => 4-Hydroxybenzoate [periplasm] + H+ [cytosol]. 4-hydroxybenzoate transport out via antiporter, encoded by BP2289.
- 4-Hydroxybenzoate + All-trans-Octaprenyl diphosphate => 3-Octaprenyl-4-hydroxybenzoate + Diphosphate in the cytosol. Hydroxybenzoate octaprenyltransferase (EC 2.5.1.39), encoded by BP3684.
- 3-Octaprenyl-4-hydroxybenzoate + H+ => 2-Octaprenylphenol + CO2 in the cytosol. Octaprenyl-hydroxybenzoate decarboxylase (EC 4.1.1.98), encoded by BP1060.
- ADP + H+ + Phosphoenolpyruvate => ATP + Pyruvate in the cytosol. Pyruvate kinase (EC 2.7.1.40), encoded by BP3333.
- H+ + Phosphoenolpyruvate + UDP => Pyruvate + UTP in the cytosol. Pyruvate kinase(2) (EC 2.7.1.40), encoded by BP3333.
- ATP + L-Glutamine + H2O + UTP => ADP + CTP C9H12N3O14P3 + L-Glutamate + 2 H+ + Phosphate in the cytosol. CTP synthase (glutamine) (EC 6.3.4.2), encoded by BP2389.
- CTP C9H12N3O14P3 + H+ + 1,2-didodecanoyl-sn-glycerol 3-phosphate => CDP-1,2-didodecanoylglycerol + Diphosphate in the cytosol. CDP-diacylglycerol synthetase (n-C12:0) (EC 2.7.7.41), encoded by BP1424.
- CDP-1,2-didodecanoylglycerol + Glycerol 3-phosphate => CMP + H+ + Phosphatidylglycerophosphate (didodecanoyl, n-C12:0) in the cytosol. Phosphatidylglycerol synthase (n-C12:0) (EC 2.7.8.5), encoded by BP2082.
- ATP [cytosol] + H2O [cytosol] + Phosphatidylglycerophosphate (didodecanoyl, n-C12:0) [cytosol] => ADP [cytosol] + H+ [cytosol] + Phosphatidylglycerophosphate (didodecanoyl, n-C12:0) [periplasm] + Phosphate [cytosol]. Phosphatidylglycerophosphate transport via ABC system (n-C12:0, periplasm), encoded by BP2321.
- H2O + Phosphatidylglycerophosphate (didodecanoyl, n-C12:0) => Phosphatidylglycerol (didodecanoyl, n-C12:0) + Phosphate in the periplasm. Phosphatidylglycerol phosphate phosphatase (periplasm, n-C14:0) (EC 3.1.3.27), encoded by BP3488.
- 2 Phosphatidylglycerol (didodecanoyl, n-C12:0) <=> Cardiolipin (tetradodecanoyl, n-C12:0) + Glycerol in the periplasm. Cardiolipin synthase (periplasmic, n-C12:0), encoded by BP1339.
- 2 Phosphatidylglycerol (ditetradecanoyl, n-C14:0) <=> Cardiolipin (tetratetradecanoyl, n-C14:0) + Glycerol in the periplasm. Cardiolipin synthase (periplasmic, n-C14:0), encoded by BP1339.
- 2 Phosphatidylglycerol (ditetradec-7-enoyl, n-C14:1) <=> Cardiolipin (tetratetradec-7-enoyl, n-C14:1) + Glycerol in the periplasm. Cardiolipin synthase (periplasmic, n-C14:1), encoded by BP1339.
- 2 Phosphatidylglycerol (dihexadecanoyl, n-C16:0) <=> Cardiolipin (tetrahexadecanoyl, n-C16:0) + Glycerol in the periplasm. Cardiolipin synthase (periplasmic, n-C16:0), encoded by BP1339.
- 2 Phosphatidylglycerol (dihexadec-9-enoyl, n-C16:1) <=> Cardiolipin (tetrahexadec-9-enoyl, n-C16:1) + Glycerol in the periplasm. Cardiolipin synthase (periplasmic, n-C16:1), encoded by BP1339.
- 2 Phosphatidylglycerol (dioctadecanoyl, n-C18:0) <=> Cardiolipin (tetraoctadecanoyl, n-C18:0) + Glycerol in the periplasm. Cardiolipin synthase (periplasmic, n-C18:0), encoded by BP1339.
- 2 Phosphatidylglycerol (dioctadec-11-enoyl, n-C18:1) <=> Cardiolipin (tetraoctadec-11-enoyl, n-C18:1) + Glycerol in the periplasm. Cardiolipin synthase (periplasmic, n-C18:1), encoded by BP1339.
- H2O + Phosphatidylglycerophosphate (didodecanoyl, n-C12:0) => Phosphatidylglycerol (didodecanoyl, n-C12:0) + Phosphate in the cytosol. Phosphatidylglycerol phosphate phosphatase (n-C14:0) (EC 3.1.3.27), encoded by BP3488.
- 2-Acyl-sn-glycero-3-phosphoethanolamine (n-C12:0) + Phosphatidylglycerol (didodecanoyl, n-C12:0) => Acyl phosphatidylglycerol (n-C12:0) + Sn-Glycero-3-phosphoethanolamine in the cytosol. Lysophospholipase L2 (acyltransferase, 2-acyl-glycerophosphoethanolamine, n-C12:0), encoded by BP0395.
- Sn-Glycero-3-phosphoethanolamine + H2O => Ethanolamine + Glycerol 3-phosphate + H+ in the cytosol. Glycerophosphodiester phosphodiesterase (Glycerophosphoethanolamine) (EC 3.1.4.2, 3.1.4.46), encoded by BP1731.
- Dodecanoly-phosphate (n-C12:0) + Glycerol 3-phosphate => 1-dodecanoyl-sn-glycerol 3-phosphate + H+ + Phosphate in the cytosol. Acyl-phosphate:glycerol-3-phosphate acyltransferase (C12:0), encoded by BP1718.
- Glycerol 3-phosphate + Tetradecanoyl-phosphate (n-C14:0) => 1-tetradecanoyl-sn-glycerol 3-phosphate + H+ + Phosphate in the cytosol. Acyl-phosphate:glycerol-3-phosphate acyltransferase (C14:0), encoded by BP1718.
- Glycerol 3-phosphate + Tetradecanoyl-phosphate (n-C14:1) => 1-tetradec-7-enoyl-sn-glycerol 3-phosphate + H+ + Phosphate in the cytosol. Acyl-phosphate:glycerol-3-phosphate acyltransferase (C14:1), encoded by BP1718.
- Glycerol 3-phosphate + Hexadecanoyl-phosphate (n-C16:0) => 1-hexadecanoyl-sn-glycerol 3-phosphate + H+ + Phosphate in the cytosol. Acyl-phosphate:glycerol-3-phosphate acyltransferase (C16:0), encoded by BP1718.
- Glycerol 3-phosphate + Hexadecanoyl-phosphate (n-C16:1) => 1-hexadec-9-enoyl-sn-glycerol 3-phosphate + H+ + Phosphate in the cytosol. Acyl-phosphate:glycerol-3-phosphate acyltransferase (C16:1), encoded by BP1718.
- Glycerol 3-phosphate + Octadecanoyl-phosphate (n-C18:0) => 1-octadecanoyl-sn-glycerol 3-phosphate + H+ + Phosphate in the cytosol. Acyl-phosphate:glycerol-3-phosphate acyltransferase (C18:0), encoded by BP1718.
- Glycerol 3-phosphate + Octadecanoyl-phosphate (n-C18:1) => 1-octadec-11-enoyl-sn-glycerol 3-phosphate + H+ + Phosphate in the cytosol. Acyl-phosphate:glycerol-3-phosphate acyltransferase (C18:1), encoded by BP1718.
- Dodecanoyl-ACP (n-C12:0ACP) + Glycerol 3-phosphate => 1-dodecanoyl-sn-glycerol 3-phosphate + Acyl carrier protein in the cytosol. Glycerol-3-phosphate acyltransferase (C12:0) (EC 2.3.1.15), encoded by BP2440.
- Glycerol 3-phosphate + Myristoyl-ACP (n-C14:0ACP) => 1-tetradecanoyl-sn-glycerol 3-phosphate + Acyl carrier protein in the cytosol. Glycerol-3-phosphate acyltransferase (C14:0) (EC 2.3.1.15), encoded by BP2440.
- Glycerol 3-phosphate + Cis-tetradec-7-enoyl-[acyl-carrier protein] (n-C14:1) => 1-tetradec-7-enoyl-sn-glycerol 3-phosphate + Acyl carrier protein in the cytosol. Glycerol-3-phosphate acyltransferase (C14:1) (EC 2.3.1.15), encoded by BP2440.
- Glycerol 3-phosphate + Palmitoyl-ACP (n-C16:0ACP) => 1-hexadecanoyl-sn-glycerol 3-phosphate + Acyl carrier protein in the cytosol. Glycerol-3-phosphate acyltransferase (C16:0) (EC 2.3.1.15), encoded by BP2440.
- Glycerol 3-phosphate + Cis-hexadec-9-enoyl-[acyl-carrier protein] (n-C16:1) => 1-hexadec-9-enoyl-sn-glycerol 3-phosphate + Acyl carrier protein in the cytosol. Glycerol-3-phosphate acyltransferase (C16:1) (EC 2.3.1.15), encoded by BP2440.
- Glycerol 3-phosphate + Nicotinamide adenine dinucleotide phosphate <=> Dihydroxyacetone phosphate + H+ + Nicotinamide adenine dinucleotide phosphate - reduced in the cytosol. Glycerol-3-phosphate dehydrogenase (NADP) (EC 1.1.1.94), encoded by BP0603.
- L-Fuculose 1-phosphate <=> Dihydroxyacetone phosphate + L-Lactaldehyde in the cytosol. L-fuculose 1-phosphate aldolase (EC 4.1.2.17), encoded by BP2662.
- CDP-1,2-ditetradecanoylglycerol + Glycerol 3-phosphate => CMP + H+ + Phosphatidylglycerophosphate (ditetradecanoyl, n-C14:0) in the cytosol. Phosphatidylglycerol synthase (n-C14:0), encoded by BP2082.
- ATP [cytosol] + H2O [cytosol] + Phosphatidylglycerophosphate (ditetradecanoyl, n-C14:0) [cytosol] => ADP [cytosol] + H+ [cytosol] + Phosphatidylglycerophosphate (ditetradecanoyl, n-C14:0) [periplasm] + Phosphate [cytosol]. Phosphatidylglycerophosphate transport via ABC system (n-C14:0, periplasm), encoded by BP2321.
- H2O + Phosphatidylglycerophosphate (ditetradecanoyl, n-C14:0) => Phosphatidylglycerol (ditetradecanoyl, n-C14:0) + Phosphate in the periplasm. Phosphatidylglycerol phosphate phosphatase (periplasm, n-C14:0), encoded by BP3488.
- H2O + Phosphatidylglycerophosphate (ditetradecanoyl, n-C14:0) => Phosphatidylglycerol (ditetradecanoyl, n-C14:0) + Phosphate in the cytosol. Phosphatidylglycerol phosphate phosphatase (n-C14:0), encoded by BP3488.
- 2-Acyl-sn-glycero-3-phosphoethanolamine (n-C14:0) + Phosphatidylglycerol (ditetradecanoyl, n-C14:0) => Acyl phosphatidylglycerol (n-C14:0) + Sn-Glycero-3-phosphoethanolamine in the cytosol. Lysophospholipase L2 (acyltransferase, 2-acyl-glycerophosphoethanolamine, n-C14:0), encoded by BP0395.
- 2-Acyl-sn-glycero-3-phosphoglycerol (n-C14:0) + Phosphatidylglycerol (ditetradecanoyl, n-C14:0) => Acyl phosphatidylglycerol (n-C14:0) + Glycerophosphoglycerol in the cytosol. Lysophospholipase L2 (acyltransferase, 2-acyl-glycerophosphoglycerol, n-C14:0), encoded by BP0395.
- Glycerophosphoglycerol + H2O => Glycerol 3-phosphate + Glycerol + H+ in the cytosol. Glycerophosphodiester phosphodiesterase (Glycerophosphoglycerol) (EC 3.1.4.46), encoded by BP1731.
- CDP-1,2-ditetradec-7-enoylglycerol + Glycerol 3-phosphate => CMP + H+ + Phosphatidylglycerophosphate (ditetradec-7-enoyl, n-C14:1) in the cytosol. Phosphatidylglycerol synthase (n-C14:1), encoded by BP2082.
- ATP [cytosol] + H2O [cytosol] + Phosphatidylglycerophosphate (ditetradec-7-enoyl, n-C14:1) [cytosol] => ADP [cytosol] + H+ [cytosol] + Phosphatidylglycerophosphate (ditetradec-7-enoyl, n-C14:1) [periplasm] + Phosphate [cytosol]. Phosphatidylglycerophosphate transport via ABC system (n-C14:1, periplasm), encoded by BP2321.
- H2O + Phosphatidylglycerophosphate (ditetradec-7-enoyl, n-C14:1) => Phosphatidylglycerol (ditetradec-7-enoyl, n-C14:1) + Phosphate in the periplasm. Phosphatidylglycerol phosphate phosphatase (periplasm, n-C14:1), encoded by BP3488.
- H2O + Phosphatidylglycerophosphate (ditetradec-7-enoyl, n-C14:1) => Phosphatidylglycerol (ditetradec-7-enoyl, n-C14:1) + Phosphate in the cytosol. Phosphatidylglycerol phosphate phosphatase (n-C14:1), encoded by BP3488.
- 2-Acyl-sn-glycero-3-phosphoethanolamine (n-C14:1) + Phosphatidylglycerol (ditetradec-7-enoyl, n-C14:1) => Acyl phosphatidylglycerol (n-C14:1) + Sn-Glycero-3-phosphoethanolamine in the cytosol. Lysophospholipase L2 (acyltransferase, 2-acyl-glycerophosphoethanolamine, n-C14:1), encoded by BP0395.
- 2-Acyl-sn-glycero-3-phosphoglycerol (n-C14:1) + Phosphatidylglycerol (ditetradec-7-enoyl, n-C14:1) => Acyl phosphatidylglycerol (n-C14:1) + Glycerophosphoglycerol in the cytosol. Lysophospholipase L2 (acyltransferase, 2-acyl-glycerophosphoglycerol, n-C14:1), encoded by BP0395.
- ATP [cytosol] + H2O [cytosol] + Phosphatidylglycerol (ditetradec-7-enoyl, n-C14:1) [cytosol] => ADP [cytosol] + H+ [cytosol] + Phosphatidylglycerol (ditetradec-7-enoyl, n-C14:1) [periplasm] + Phosphate [cytosol]. Phosphatidylglycerol transport via ABC system (n-C14:1, periplasm), encoded by BP2321.
- CDP-1,2-dihexadecanoylglycerol + Glycerol 3-phosphate => CMP + H+ + Phosphatidylglycerophosphate (dihexadecanoyl, n-C16:0) in the cytosol. Phosphatidylglycerol synthase (n-C16:0) (EC 2.7.8.5), encoded by BP2082.
- ATP [cytosol] + H2O [cytosol] + Phosphatidylglycerophosphate (dihexadecanoyl, n-C16:0) [cytosol] => ADP [cytosol] + H+ [cytosol] + Phosphatidylglycerophosphate (dihexadecanoyl, n-C16:0) [periplasm] + Phosphate [cytosol]. Phosphatidylglycerophosphate transport via ABC system (n-C16:0, periplasm), encoded by BP2321.
- H2O + Phosphatidylglycerophosphate (dihexadecanoyl, n-C16:0) => Phosphatidylglycerol (dihexadecanoyl, n-C16:0) + Phosphate in the periplasm. Phosphatidylglycerol phosphate phosphatase (periplasm, n-C16:0) (EC 3.1.3.27), encoded by BP3488.
- H2O + Phosphatidylglycerophosphate (dihexadecanoyl, n-C16:0) => Phosphatidylglycerol (dihexadecanoyl, n-C16:0) + Phosphate in the cytosol. Phosphatidylglycerol phosphate phosphatase (n-C16:0) (EC 3.1.3.27), encoded by BP3488.
- 2-Acyl-sn-glycero-3-phosphoethanolamine (n-C16:0) + Phosphatidylglycerol (dihexadecanoyl, n-C16:0) => Acyl phosphatidylglycerol (n-C16:0) + Sn-Glycero-3-phosphoethanolamine in the cytosol. Lysophospholipase L2 (acyltransferase, 2-acyl-glycerophosphoethanolamine, n-C16:0), encoded by BP0395.
- 2-Acyl-sn-glycero-3-phosphoglycerol (n-C16:0) + Phosphatidylglycerol (dihexadecanoyl, n-C16:0) => Acyl phosphatidylglycerol (n-C16:0) + Glycerophosphoglycerol in the cytosol. Lysophospholipase L2 (acyltransferase, 2-acyl-glycerophosphoglycerol, n-C16:0), encoded by BP0395.
- ATP [cytosol] + H2O [cytosol] + Phosphatidylglycerol (dihexadecanoyl, n-C16:0) [cytosol] => ADP [cytosol] + H+ [cytosol] + Phosphatidylglycerol (dihexadecanoyl, n-C16:0) [periplasm] + Phosphate [cytosol]. Phosphatidylglycerol transport via ABC system (n-C16:0, periplasm), encoded by BP2321.
- CDP-1,2-dihexadec-9-enoylglycerol + Glycerol 3-phosphate => CMP + H+ + Phosphatidylglycerophosphate (dihexadec-9-enoyl, n-C16:1) in the cytosol. Phosphatidylglycerol synthase (n-C16:1) (EC 2.7.8.5), encoded by BP2082.
- ATP [cytosol] + H2O [cytosol] + Phosphatidylglycerophosphate (dihexadec-9-enoyl, n-C16:1) [cytosol] => ADP [cytosol] + H+ [cytosol] + Phosphatidylglycerophosphate (dihexadec-9-enoyl, n-C16:1) [periplasm] + Phosphate [cytosol]. Phosphatidylglycerophosphate transport via ABC system (n-C16:1, periplasm), encoded by BP2321.
- H2O + Phosphatidylglycerophosphate (dihexadec-9-enoyl, n-C16:1) => Phosphatidylglycerol (dihexadec-9-enoyl, n-C16:1) + Phosphate in the periplasm. Phosphatidylglycerol phosphate phosphatase (periplasm, n-C16:1) (EC 3.1.3.27), encoded by BP3488.
- H2O + Phosphatidylglycerophosphate (dihexadec-9-enoyl, n-C16:1) => Phosphatidylglycerol (dihexadec-9-enoyl, n-C16:1) + Phosphate in the cytosol. Phosphatidylglycerol phosphate phosphatase (n-C16:1) (EC 3.1.3.27), encoded by BP3488.
- 2-Acyl-sn-glycero-3-phosphoethanolamine (n-C16:1) + Phosphatidylglycerol (dihexadec-9-enoyl, n-C16:1) => Acyl phosphatidylglycerol (n-C16:1) + Sn-Glycero-3-phosphoethanolamine in the cytosol. Lysophospholipase L2 (acyltransferase, 2-acyl-glycerophosphoethanolamine, n-C16:1), encoded by BP0395.
- 2-Acyl-sn-glycero-3-phosphoglycerol (n-C16:1) + Phosphatidylglycerol (dihexadec-9-enoyl, n-C16:1) => Acyl phosphatidylglycerol (n-C16:1) + Glycerophosphoglycerol in the cytosol. Lysophospholipase L2 (acyltransferase, 2-acyl-glycerophosphoglycerol, n-C16:1), encoded by BP0395.
- ATP [cytosol] + H2O [cytosol] + Phosphatidylglycerol (dihexadec-9-enoyl, n-C16:1) [cytosol] => ADP [cytosol] + H+ [cytosol] + Phosphatidylglycerol (dihexadec-9-enoyl, n-C16:1) [periplasm] + Phosphate [cytosol]. Phosphatidylglycerol transport via ABC system (n-C16:1, periplasm), encoded by BP2321.
- CDP-1,2-dioctadecanoylglycerol + Glycerol 3-phosphate => CMP + H+ + Phosphatidylglycerophosphate (dioctadecanoyl, n-C18:0) in the cytosol. Phosphatidylglycerol synthase (n-C18:0) (EC 2.7.8.5), encoded by BP2082.
- ATP [cytosol] + H2O [cytosol] + Phosphatidylglycerophosphate (dioctadecanoyl, n-C18:0) [cytosol] => ADP [cytosol] + H+ [cytosol] + Phosphatidylglycerophosphate (dioctadecanoyl, n-C18:0) [periplasm] + Phosphate [cytosol]. Phosphatidylglycerophosphate transport via ABC system (n-C18:0, periplasm), encoded by BP2321.
- H2O + Phosphatidylglycerophosphate (dioctadecanoyl, n-C18:0) => Phosphatidylglycerol (dioctadecanoyl, n-C18:0) + Phosphate in the periplasm. Phosphatidylglycerol phosphate phosphatase (periplasm, n-C18:0) (EC 3.1.3.27), encoded by BP3488.
- H2O + Phosphatidylglycerophosphate (dioctadecanoyl, n-C18:0) => Phosphatidylglycerol (dioctadecanoyl, n-C18:0) + Phosphate in the cytosol. Phosphatidylglycerol phosphate phosphatase (n-C18:0) (EC 3.1.3.27), encoded by BP3488.
- 2-Acyl-sn-glycero-3-phosphoethanolamine (n-C18:0) + Phosphatidylglycerol (dioctadecanoyl, n-C18:0) => Acyl phosphatidylglycerol (n-C18:0) + Sn-Glycero-3-phosphoethanolamine in the cytosol. Lysophospholipase L2 (acyltransferase, 2-acyl-glycerophosphoethanolamine, n-C18:0), encoded by BP0395.
- 2-Acyl-sn-glycero-3-phosphoglycerol (n-C18:0) + Phosphatidylglycerol (dioctadecanoyl, n-C18:0) => Acyl phosphatidylglycerol (n-C18:0) + Glycerophosphoglycerol in the cytosol. Lysophospholipase L2 (acyltransferase, 2-acyl-glycerophosphoglycerol, n-C18:0), encoded by BP0395.
- ATP [cytosol] + H2O [cytosol] + Phosphatidylglycerol (dioctadecanoyl, n-C18:0) [cytosol] => ADP [cytosol] + H+ [cytosol] + Phosphatidylglycerol (dioctadecanoyl, n-C18:0) [periplasm] + Phosphate [cytosol]. Phosphatidylglycerol transport via ABC system (n-C18:0, periplasm), encoded by BP2321.
- CDP-1,2-dioctadec-11-enoylglycerol + Glycerol 3-phosphate => CMP + H+ + Phosphatidylglycerophosphate (dioctadec-11-enoyl, n-C18:1) in the cytosol. Phosphatidylglycerol synthase (n-C18:1) (EC 2.7.8.5), encoded by BP2082.
- ATP [cytosol] + H2O [cytosol] + Phosphatidylglycerophosphate (dioctadec-11-enoyl, n-C18:1) [cytosol] => ADP [cytosol] + H+ [cytosol] + Phosphatidylglycerophosphate (dioctadec-11-enoyl, n-C18:1) [periplasm] + Phosphate [cytosol]. Phosphatidylglycerophosphate transport via ABC system (n-C18:1, periplasm), encoded by BP2321.
- H2O + Phosphatidylglycerophosphate (dioctadec-11-enoyl, n-C18:1) => Phosphatidylglycerol (dioctadec-11-enoyl, n-C18:1) + Phosphate in the periplasm. Phosphatidylglycerol phosphate phosphatase (periplasm, n-C18:1) (EC 3.1.3.27), encoded by BP3488.
- H2O + Phosphatidylglycerophosphate (dioctadec-11-enoyl, n-C18:1) => Phosphatidylglycerol (dioctadec-11-enoyl, n-C18:1) + Phosphate in the cytosol. Phosphatidylglycerol phosphate phosphatase (n-C18:1) (EC 3.1.3.27), encoded by BP3488.
- 2-Acyl-sn-glycero-3-phosphoethanolamine (n-C18:1) + Phosphatidylglycerol (dioctadec-11-enoyl, n-C18:1) => Acyl phosphatidylglycerol (n-C18:1) + Sn-Glycero-3-phosphoethanolamine in the cytosol. Lysophospholipase L2 (acyltransferase, 2-acyl-glycerophosphoethanolamine, n-C18:1), encoded by BP0395.
- 2-Acyl-sn-glycero-3-phosphoglycerol (n-C18:1) + Phosphatidylglycerol (dioctadec-11-enoyl, n-C18:1) => Acyl phosphatidylglycerol (n-C18:1) + Glycerophosphoglycerol in the cytosol. Lysophospholipase L2 (acyltransferase, 2-acyl-glycerophosphoglycerol, n-C18:1), encoded by BP0395.
- ATP [cytosol] + H2O [cytosol] + Phosphatidylglycerol (dioctadec-11-enoyl, n-C18:1) [cytosol] => ADP [cytosol] + H+ [cytosol] + Phosphatidylglycerol (dioctadec-11-enoyl, n-C18:1) [periplasm] + Phosphate [cytosol]. Phosphatidylglycerol transport via ABC system (n-C18:1, periplasm), encoded by BP2321.
- ATP + Glycerol => ADP + Glycerol 3-phosphate + H+ in the cytosol. Glycerol kinase (EC 2.7.1.30), encoded by BP3825.
- ATP [cytosol] + H2O [cytosol] + Phosphatidylglycerol (ditetradecanoyl, n-C14:0) [cytosol] => ADP [cytosol] + H+ [cytosol] + Phosphatidylglycerol (ditetradecanoyl, n-C14:0) [periplasm] + Phosphate [cytosol]. Phosphatidylglycerol transport via ABC system (n-C14:0, periplasm), encoded by BP2321.
- 2-Acyl-sn-glycero-3-phosphoglycerol (n-C12:0) + Phosphatidylglycerol (didodecanoyl, n-C12:0) => Acyl phosphatidylglycerol (n-C12:0) + Glycerophosphoglycerol in the cytosol. Lysophospholipase L2 (acyltransferase, 2-acyl-glycerophosphoglycerol, n-C12:0), encoded by BP0395.
- ATP [cytosol] + H2O [cytosol] + Phosphatidylglycerol (didodecanoyl, n-C12:0) [cytosol] => ADP [cytosol] + H+ [cytosol] + Phosphatidylglycerol (didodecanoyl, n-C12:0) [periplasm] + Phosphate [cytosol]. Phosphatidylglycerol transport via ABC system (n-C12:0, periplasm), encoded by BP2321.
- CTP C9H12N3O14P3 + H+ + 1,2-ditetradecanoyl-sn-glycerol 3-phosphate => CDP-1,2-ditetradecanoylglycerol + Diphosphate in the cytosol. CDP-diacylglycerol synthetase (n-C14:0) (EC 2.7.7.41), encoded by BP1424.
- CTP C9H12N3O14P3 + H+ + 1,2-ditetradec-7-enoyl-sn-glycerol 3-phosphate => CDP-1,2-ditetradec-7-enoylglycerol + Diphosphate in the cytosol. CDP-diacylglycerol synthetase (n-C14:1) (EC 2.7.7.41), encoded by BP1424.
- CTP C9H12N3O14P3 + H+ + 1,2-dihexadecanoyl-sn-glycerol 3-phosphate => CDP-1,2-dihexadecanoylglycerol + Diphosphate in the cytosol. CDP-diacylglycerol synthetase (n-C16:0) (EC 2.7.7.41), encoded by BP1424.
- CTP C9H12N3O14P3 + H+ + 1,2-dihexadec-9-enoyl-sn-glycerol 3-phosphate => CDP-1,2-dihexadec-9-enoylglycerol + Diphosphate in the cytosol. CDP-diacylglycerol synthetase (n-C16:1) (EC 2.7.7.41), encoded by BP1424.
- CTP C9H12N3O14P3 + H+ + 1,2-dioctadecanoyl-sn-glycerol 3-phosphate => CDP-1,2-dioctadecanoylglycerol + Diphosphate in the cytosol. CDP-diacylglycerol synthetase (n-C18:0) (EC 2.7.7.41), encoded by BP1424.
- CTP C9H12N3O14P3 + H+ + 1,2-dioctadec-11-enoyl-sn-glycerol 3-phosphate => CDP-1,2-dioctadec-11-enoylglycerol + Diphosphate in the cytosol. CDP-diacylglycerol synthetase (n-C18:1) (EC 2.7.7.41), encoded by BP1424.
- ATP + CDP <=> ADP + CTP C9H12N3O14P3 in the cytosol. Nucleoside-diphosphate kinase (ATP:CDP) (EC 2.7.4.6), encoded by BP2202.
- CTP C9H12N3O14P3 + H2O => CDP + H+ + Phosphate in the cytosol. Nucleoside-triphosphatase (CTP) (EC 3.6.1.15, 3.6.1.5), encoded by BP2689.
- ATP + CMP <=> ADP + CDP in the cytosol. Cytidylate kinase (CMP) (EC 2.7.4.14, 2.7.4.25), encoded by BP0949.
- CDP + H+ + Phosphoenolpyruvate => CTP C9H12N3O14P3 + Pyruvate in the cytosol. Pyruvate kinase(4) (EC 2.7.1.40), encoded by BP3333.
- CDP + Reduced thioredoxin => DCDP + H2O + Oxidized thioredoxin in the cytosol. Ribonucleoside-diphosphate reductase (CDP) (EC 1.17.4.1), encoded by (BP1713 and BP2984 and BP2983) or (BP2984 and BP2983 and BP1263).
- H+ + Nicotinamide adenine dinucleotide phosphate - reduced + Oxidized thioredoxin => Nicotinamide adenine dinucleotide phosphate + Reduced thioredoxin in the cytosol. Thioredoxin reductase (NADPH) (EC 1.6.4.5, 1.8.1.9), encoded by (BP1713 and BP2474) or (BP2474 and BP1263).
- Fused thiol:disulfide interchange protein (oxidized) + Reduced thioredoxin => Fused thiol:disulfide interchange protein (reduced) + Oxidized thioredoxin in the cytosol. DsbD reductase, encoded by (BP3646 and BP1263) or (BP3646 and BP1713).
- Protein disulfide isomerase II (oxidized) [periplasm] + Fused thiol:disulfide interchange protein (reduced) [cytosol] => Protein disulfide isomerase II (reduced) [periplasm] + Fused thiol:disulfide interchange protein (oxidized) [cytosol]. Thiol:disulfide reductase (DsbC), encoded by BP3270 and BP3646.
- Fused thiol:disulfide interchange protein (reduced) [cytosol] + Periplasmic disulfide isomerase/thiol-disulphide oxidase (oxidized) [periplasm] => Fused thiol:disulfide interchange protein (oxidized) [cytosol] + Periplasmic disulfide isomerase/thiol-disulphide oxidase (reduced) [periplasm]. Thiol:disulfide reductase (DsbG), encoded by BP3646.
- L-Methionine Sulfoxide + Reduced thioredoxin => H2O + L-Methionine + Oxidized thioredoxin in the cytosol. L-methionine-S-oxide reductase (EC 1.8.4.11, 1.8.4.13, 1.8.4.14), encoded by (BP1713 and BP0675) or (BP0675 and BP1263) or BP1713 or BP1263.
- ATP + H2O + L-Methionine => S-Adenosyl-L-methionine + Phosphate + Diphosphate in the cytosol. Methionine adenosyltransferase (EC 2.5.1.6), encoded by BP3071.
- 8-Amino-7-oxononanoate + S-Adenosyl-L-methionine <=> S-Adenosyl-4-methylthio-2-oxobutanoate + 7,8-Diaminononanoate in the cytosol. Adenosylmethionine-8-amino-7-oxononanoate transaminase (EC 2.6.1.62), encoded by BP2165.
- [2Fe-2S] iron-sulfur cluster + S-Adenosyl-L-methionine + Dethiobiotin => [2Fe-1S] desulfurated iron-sulfur cluster + Biotin + 5'-Deoxyadenosine + H+ + L-Methionine in the cytosol. Biotin synthase, encoded by BP2718.
- [2Fe-1S] desulfurated iron-sulfur cluster + IscS with bound sulfur + IscU scaffold protein => 4 H+ + IscS sulfur acceptor protein + IscU with bound [2Fe-2S] cluster in the cytosol. ISC [2Fe-2S] regeneration, encoded by BP1800 and BP1799.
- Flavin adenine dinucleotide reduced + 2 Fe2+ + 2 IscS with bound sulfur + IscU with bound [2Fe-2S] cluster => Flavin adenine dinucleotide oxidized + 6 H+ + 2 IscS sulfur acceptor protein + IscU with two bound [2Fe-2S] clusters in the cytosol. ISC [2Fe-2S] Synthesis II, encoded by BP1800 and BP1799.
- Flavin adenine dinucleotide reduced + 2 H+ + IscU with two bound [2Fe-2S] clusters => Flavin adenine dinucleotide oxidized + IscU with bound [4Fe-4S] cluster in the cytosol. ISC [4Fe-4S] Reduction, encoded by BP1800.
- 4 H+ + IscU with bound [4Fe-4S] cluster => [4Fe-4S] iron-sulfur cluster + IscU scaffold protein in the cytosol. ISC [4Fe-4S] Transfer, encoded by BP1801 and BP1800.
- [4Fe-4S] iron-sulfur cluster + 2 S-Adenosyl-L-methionine + H+ + Nicotinamide adenine dinucleotide + Octanoate (protein bound) => [2Fe-2S] iron-sulfur cluster + 2 5'-Deoxyadenosine + 2 Fe2+ + Lipoate (protein bound) + 2 L-Methionine + Nicotinamide adenine dinucleotide - reduced in the cytosol. Lipoate synthase, encoded by BP0106.
- Fe2+ + Protoporphyrin => 2 H+ + Protoheme in the cytosol. Ferrochelatase (EC 4.99.1.1), encoded by BP2503.
- Farnesyl diphosphate + H2O + Protoheme => Heme O C49H56FeN4O5 + Diphosphate in the cytosol. Heme O synthase (EC 2.5.1.-), encoded by BP3735.
- Flavin adenine dinucleotide reduced + 2 Fe2+ + 2 IscS with bound sulfur + IscU scaffold protein => Flavin adenine dinucleotide oxidized + 6 H+ + 2 IscS sulfur acceptor protein + IscU with bound [2Fe-2S] cluster in the cytosol. ISC [2Fe-2S] Synthesis, encoded by BP1800 and BP1799.
- 4 H+ + IscU with bound [2Fe-2S] cluster => [2Fe-2S] iron-sulfur cluster + IscU scaffold protein in the cytosol. ISC [2Fe-2S] Transfer, encoded by BP1801 and BP1800.
- ATP + Flavin adenine dinucleotide reduced + 2 Fe2+ + H2O + SufBCD scaffold complex + 2 SufSE with bound sulfur => ADP + Flavin adenine dinucleotide oxidized + 7 H+ + Phosphate + SufBCD with bound [2Fe-2S] cluster + 2 SufSE sulfur acceptor complex in the cytosol. SUF [2Fe-2S] Synthesis, encoded by BP1842.
- ATP + Flavin adenine dinucleotide reduced + 2 Fe2+ + H2O + SufBCD with bound [2Fe-2S] cluster + 2 SufSE with bound sulfur => ADP + Flavin adenine dinucleotide oxidized + 7 H+ + Phosphate + SufBCD with two bound [2Fe-2S] clusters + 2 SufSE sulfur acceptor complex in the cytosol. SUF [2Fe-2S] Synthesis II, encoded by BP1842.
- L-Cysteine + SufSE sulfur acceptor complex => L-Alanine + SufSE with bound sulfur in the cytosol. SUF Cysteine desulfuration, encoded by BP1842.
- L-Alanine + Pyridoxal 5'-phosphate => Pyridoxamine 5'-phosphate + Pyruvate in the cytosol. Alanine transaminase, encoded by BP2952 or BP2407.
- L-Alanine + Pimeloyl-[acyl-carrier protein] => 8-Amino-7-oxononanoate + Acyl carrier protein + CO2 in the cytosol. 8-amino-7-oxononanoate synthase (EC 2.3.1.47), encoded by BP2164.
- L-Alanine + ATP + UDP-N-acetylmuramate => ADP + H+ + Phosphate + UDP-N-acetylmuramoyl-L-alanine in the cytosol. UDP-N-acetylmuramoyl-L-alanine synthetase (EC 6.3.2.8), encoded by BP3022.
- ATP + D-Glutamate + UDP-N-acetylmuramoyl-L-alanine => ADP + H+ + Phosphate + UDP-N-acetylmuramoyl-L-alanyl-D-glutamate in the cytosol. UDP-N-acetylmuramoyl-L-alanyl-D-glutamate synthetase (EC 6.3.2.9), encoded by BP3025.
- [2Fe-1S] desulfurated iron-sulfur cluster + ATP + H2O + SufBCD scaffold complex + SufSE with bound sulfur => ADP + 5 H+ + Phosphate + SufBCD with bound [2Fe-2S] cluster + SufSE sulfur acceptor complex in the cytosol. SUF [2Fe-2S] regeneration, encoded by BP1842.
- Acetyl-CoA + L-Methionine <=> N-Acetylmethionine + Coenzyme A + H+ in the cytosol. L-amino acid N-acyltransferase, encoded by BP2495.
- 2-Octaprenyl-3-methyl-5-hydroxy-6-methoxy-1,4-benzoquinol + S-Adenosyl-L-methionine => S-Adenosyl-L-homocysteine + H+ + Ubiquinol-8 in the cytosol. 3-Dimethylubiquinonol 3-methyltransferase (EC 2.1.1.64), encoded by BP0942.
- 2-Octaprenyl-6-hydroxyphenol + S-Adenosyl-L-methionine => 2-Octaprenyl-6-methoxyphenol + S-Adenosyl-L-homocysteine + H+ in the cytosol. 2-octaprenyl-6-hydroxyphenol methylase (EC 2.1.1.222), encoded by BP0942.
- L-methionine-R-sulfoxide + Reduced thioredoxin => H2O + L-Methionine + Oxidized thioredoxin in the cytosol. L-methionine-R-sulfoxide reductase (EC 1.8.4.11, 1.8.4.13, 1.8.4.14), encoded by (BP1713 and BP3564) or (BP1263 and BP3686) or (BP1713 and BP3686) or (BP3564 and BP1263).
- 3'-Phosphoadenylyl sulfate + Reduced thioredoxin => 2 H+ + Adenosine 3',5'-bisphosphate + Sulfite + Oxidized thioredoxin in the cytosol. Phosphoadenylyl-sulfate reductase (thioredoxin) (EC 1.8.4.8), encoded by BP1263 or BP1713.
- ADP + Reduced thioredoxin => DADP + H2O + Oxidized thioredoxin in the cytosol. Ribonucleoside-diphosphate reductase (ADP) (EC 1.17.4.1), encoded by (BP2983 and BP2984 and BP1263) or (BP2983 and BP2984 and BP1713).
- GDP + Reduced thioredoxin => DGDP + H2O + Oxidized thioredoxin in the cytosol. Ribonucleoside-diphosphate reductase (GDP) (EC 1.17.4.1), encoded by (BP1713 and BP2984 and BP2983) or (BP2984 and BP2983 and BP1263).
- Reduced thioredoxin + UDP => DUDP + H2O + Oxidized thioredoxin in the cytosol. Ribonucleoside-diphosphate reductase (UDP) (EC 1.17.4.1), encoded by (BP2983 and BP2984 and BP1713) or (BP2983 and BP2984 and BP1263).
- Hydrogen peroxide + Reduced thioredoxin => 2 H2O + Oxidized thioredoxin in the cytosol. Hydrogen peroxide reductase (thioredoxin) (EC 1.11.1.16), encoded by (BP2787 and BP1263) or (BP2787 and BP1713).
- D-Glucose 1-phosphate + H+ + UTP => Diphosphate + UDPglucose in the cytosol. UTP-glucose-1-phosphate uridylyltransferase (irreversible) (EC 2.7.7.64, 2.7.7.9), encoded by BP3403.
- Inner core oligosaccharide lipid A (E coli) + UDPglucose => Glucosyl-inner core oligosaccharide lipid A + H+ + UDP in the cytosol. Glucosyltransferase I (LPS core synthesis), encoded by BP2325.
- H2O + 2 Nicotinamide adenine dinucleotide + UDPglucose => 3 H+ + 2 Nicotinamide adenine dinucleotide - reduced + UDP-D-glucuronate in the cytosol. UDPglucose 6-dehydrogenase (EC 1.1.1.22), encoded by BP3728.
- ATP + UDP <=> ADP + UTP in the cytosol. Nucleoside-diphosphate kinase (ATP:UDP) (EC 2.7.4.6), encoded by BP2202.
- H2O + UTP => H+ + Diphosphate + UMP in the cytosol. Nucleoside triphosphate pyrophosphorylase (utp) (EC 3.6.1.8, 3.6.1.9), encoded by BP2314.
- H2O + UMP => Phosphate + Uridine in the cytosol. 5'-nucleotidase (UMP) (EC 3.1.3.5), encoded by BP1719.
- ATP + UMP <=> ADP + UDP in the cytosol. UMP kinase (EC 2.7.4.14, 2.7.4.22, 2.7.4.4), encoded by BP0949 or BP1421.
- N-Acetyl-D-glucosamine 1-phosphate + H+ + UTP => Diphosphate + UDP-N-acetyl-D-glucosamine in the cytosol. UDP-N-acetylglucosamine diphosphorylase (EC 2.7.7.23), encoded by BP3730.
- Poly-?-1,6-N-acetyl-D-glucosamine + UDP <=> UDP-N-acetyl-D-glucosamine in the cytosol. Poly-?-1,6-N-acetyl-D-glucosamine synthase, encoded by BP1942.
- UDP-N-acetyl-D-glucosamine <=> UDP-N-acetyl-D-mannosamine in the cytosol. UDP-N-acetylglucosamine 2-epimerase (EC 5.1.3.14), encoded by BP0090.
- H2O + 2 Nicotinamide adenine dinucleotide + UDP-N-acetyl-D-mannosamine => 3 H+ + 2 Nicotinamide adenine dinucleotide - reduced + UDP-N-acetyl-D-mannosaminouronate in the cytosol. UDP-N-acetyl-D-mannosamine oxidoreductase (EC 1.1.1.336), encoded by BP1629.